Alanine and Aspartate Metabolism in an organism or community that the file does not name
Subsystem of ModelinRefCondition_pqh2_p (SystemsBioinformatics/cbmpy), a genome-scale metabolic model of an organism or community that the file does not name. It holds 6 reactions.
The model file names no subsystems; reactions are grouped by the subsystem or pathway that their identifiers have in BiGG, VMH, KEGG or MetaCyc, so a group may be only a fragment of its pathway.

- L-Alanine ⇌ D-Alanine in the cytosol. alanine racemase (EC 5.1.1.1), no gene assigned.
- H+ + Nicotinamide adenine dinucleotide phosphate - reduced + 4-Phospho-L-aspartate → Nicotinamide adenine dinucleotide phosphate + Phosphate + L-Aspartate 4-semialdehyde in the cytosol. aspartate-semialdehyde dehydrogenase, irreversible, no gene assigned.
- H2O + L-Asparagine → L-Aspartate + Ammonium in the cytosol. L-asparaginase (EC 3.5.1.1, 3.5.1.38, 3.5.5.4), no gene assigned.
- 2-Oxoglutarate + L-Aspartate ⇌ L-Glutamate + Oxaloacetate in the cytosol. aspartate transaminase (EC 2.6.1.1), no gene assigned.
- L-Aspartate + H2O + O2 → Ammonium + Oxaloacetate + Hydrogen peroxide in the cytosol. L-aspartate oxidase (EC 1.4.3.16, 1.4.3.2), no gene assigned.
- ATP + H2O + L-Glutamine + L-Aspartate → H+ + Diphosphate + L-Glutamate + AMP + L-Asparagine in the cytosol. asparagine synthase (glutamine-hydrolysing) (EC 6.3.5.4), no gene assigned.